Lipids in Bacillus subtilis subsp. subtilis str. 168
Subsystem of NaL1_transposed_filled_constrained (YahyaFarooqi/AntiGEM), a genome-scale metabolic model of Bacillus subtilis subsp. subtilis str. 168. It holds 28 reactions and 21 genes.
The model file names no subsystems; reactions are grouped by the subsystem or pathway that their identifiers have in BiGG, VMH, KEGG or MetaCyc, so a group may be only a fragment of its pathway.

1. 3 hydroxyacyl CoA dehydrogenase  acetoacetyl CoA, EC 1.1.1.35
   Acetoacetyl-CoA + H+ + Nicotinamide adenine dinucleotide - reduced -> S 3 Hydroxybutyryl CoA + Nicotinamide adenine dinucleotide  (cytosol)
   Genes: fadN or mmgB

2. 3 hydroxyacyl CoA dehydratase  3 hydroxybutanoyl CoA, EC 4.2.1.150, 4.2.1.17, 4.2.1.55
   S 3 Hydroxybutyryl CoA -> Crotonoyl-CoA + H2O  (cytosol)
   Genes: ldeF or fadB

3. Enoyl CoA hydratase  bacterial, EC 4.2.1.17
   2-Methylprop-2-enoyl-CoA + H2O + H+ -> S 3 Hydroxyisobutyryl CoA  (cytosol)
   Genes: ldeF or fadB

4. 3 hydroxyacyl CoA dehydratase  3 hydroxydodecanoyl CoA, EC 4.2.1.17, 4.2.1.74
   (S)-3-Hydroxydodecanoyl-CoA -> H2O + Trans Dodec 2 enoyl CoA  (cytosol)
   Genes: fadB or ldeF

5. Acyl CoA dehydrogenase  dodecanoyl CoA
   H+ + Nicotinamide adenine dinucleotide - reduced + Trans Dodec 2 enoyl CoA -> Dodecanoyl CoA n C120CoA + Nicotinamide adenine dinucleotide  (cytosol)
   Genes: mmgC or acdA

6. Acetyl CoA C acyltransferase  dodecanoyl CoA
   Acetyl-CoA + Dodecanoyl CoA n C120CoA -> 3-Oxotetradecanoyl-CoA + Coenzyme A  (cytosol)
   Genes: fadA

7. Fatty acid  CoA ligase  Iso C140
   ATP + Coenzyme A + Fatty acid (Iso-C14:0) -> AMP + Iso C140 CoA + Diphosphate  (cytosol)
   Genes: ldeI or yhfT or lcfA or lcfB

8. 1 acylglycerol 3 phosphate O acyltransferase
   0.01 1 Acyl sn glycerol 3 phsophate + 0.07 Iso C170 CoA + 0.17 Anteiso C170 CoA + 0.01 Iso C140 CoA + 0.2 Iso C150 CoA + 0.34 Anteiso C150 CoA + 0.05 Iso C160 CoA + 0.1 Palmitoyl-CoA (n-C16:0CoA) + 0.03 Stearyl CoA n C180CoA + 0.03 Tetradecanoyl-CoA (n-C14:0CoA) -> 0.01 1 2 diacyl sn glycerol 3 phosphate + Coenzyme A  (cytosol)
   Genes: plsC

9. Phosphatidic acid phosphatase
   0.01 1 2 diacyl sn glycerol 3 phosphate + H2O -> 0.01 1 2 diacylglycerol + Phosphate  (cytosol)

10. UDP glucosyltransferase  monoglucosyl
   0.01 1 2 diacylglycerol + UDPglucose -> H+ + 0.01 Monoglucosyl 1 2 diacylglycerol + UDP  (cytosol)
   Genes: ugtP

11. UDP glucosyltransferase  triglucosyl
   0.01 1 2 diacylglycerol + 3 UDPglucose -> 3 H+ + 0.01 Triglucosyl 1 2 diacylglycerol + 3 UDP  (cytosol)
   Genes: ugtP

12. UDP glucosyltransferase  diglucosyl
   0.01 1 2 diacylglycerol + 2 UDPglucose -> 0.01 Diglucosyl 1 2 diacylglycerol + 2 H+ + 2 UDP  (cytosol)
   Genes: ugtP

13. Phosphatidate cytidylyltransferase
   0.01 1 2 diacyl sn glycerol 3 phosphate + CTP + H+ -> 0.01 CDPdiacylglycerol B subtilis + Diphosphate  (cytosol)
   Genes: cdsA

14. CDPdiacylglycerolsn glycerol 3 phosphate 3 phosphatidyltransferase
   0.01 CDPdiacylglycerol B subtilis + Glycerol 3-phosphate -> CMP + H+ + 0.01 Phosphatidylglycerophosphate B subtilis  (cytosol)
   Genes: pgsA

15. Phosphatidylglycerophosphate phosphohydrolase
   H2O + 0.01 Phosphatidylglycerophosphate B subtilis -> 0.01 Phosphatidylglycerol B subtils + Phosphate  (cytosol)

16. Cardiolipin synthase
   0.02 Phosphatidylglycerol B subtils -> 0.01 Cardiolipin B subtilis + Glycerol  (cytosol)
   Genes: clsB or clsC or clsA

17. Lysylphosphatidylglycerol synthesis
   ATP + L-Lysine + 0.01 Phosphatidylglycerol B subtils -> AMP + H+ + 0.01 Lysylphophatidylglycerol + Diphosphate  (cytosol)
   Genes: BG12900

18. CDPdiacylglycerol serine O phosphatidyltransferase
   0.01 CDPdiacylglycerol B subtilis + L-Serine -> CMP + H+ + 0.01 Phosphatidylserine B subtilis  (cytosol)
   Genes: pssA

19. Phosphatidylserine decarboxylase
   0.01 Phosphatidylserine B subtilis -> CO2 + 0.01 Phosphatidylethanolamine B subtilis  (cytosol)
   Genes: psd

20. Glycerol 3 phosphate O acyltransferase
   0.07 Iso C170 CoA + 0.17 Anteiso C170 CoA + 0.01 Iso C140 CoA + 0.2 Iso C150 CoA + 0.34 Anteiso C150 CoA + 0.05 Iso C160 CoA + Glycerol 3-phosphate + 0.1 Palmitoyl-CoA (n-C16:0CoA) + 0.03 Stearyl CoA n C180CoA + 0.03 Tetradecanoyl-CoA (n-C14:0CoA) -> 0.01 1 Acyl sn glycerol 3 phsophate + Coenzyme A  (cytosol)

21. Fatty acid  CoA ligase  Iso C150
   ATP + Coenzyme A + Fatty acid (Iso-C15:0) -> AMP + Iso C150 CoA + Diphosphate  (cytosol)
   Genes: yhfT or ldeI or lcfA or lcfB

22. Acyl CoA dehydrogenase  decanoyl CoA, EC 1.3.99.3
   Trans-Dec-2-enoyl-CoA + H+ + Nicotinamide adenine dinucleotide - reduced -> Decanoyl CoA + Nicotinamide adenine dinucleotide  (cytosol)
   Genes: acdA or mmgC

23. Acetyl CoA C acyltransferase  decanoyl CoA, EC 2.3.1.16
   Acetyl-CoA + Decanoyl CoA -> 3-Oxododecanoyl-CoA + Coenzyme A  (cytosol)
   Genes: fadA

24. Acyl-CoA dehydrogenase (hexadecanoyl-CoA)
   H+ + Trans-Hexadec-2-enoyl-CoA + Nicotinamide adenine dinucleotide - reduced -> Nicotinamide adenine dinucleotide + Palmitoyl-CoA (n-C16:0CoA)  (cytosol)
   Genes: mmgC or acdA

25. Fatty acid  CoA ligase  Iso C170
   ATP + Coenzyme A + Fatty acid (Iso-C17:0) -> AMP + Iso C170 CoA + Diphosphate  (cytosol)
   Genes: yhfT or ldeI or lcfB or lcfA

26. Fatty acid  CoA ligase  anteiso C170
   ATP + Coenzyme A + Fatty acid (Anteiso-C17:0) -> AMP + Anteiso C170 CoA + Diphosphate  (cytosol)
   Genes: lcfA or lcfB or yhfT or ldeI

27. Fatty acid  CoA ligase  anteiso C150
   ATP + Coenzyme A + Fatty acid (Anteiso-C15:0) -> AMP + Anteiso C150 CoA + Diphosphate  (cytosol)
   Genes: lcfA or ldeI or yhfT or lcfB

28. Fatty acid  CoA ligase  Iso C160
   ATP + Coenzyme A + Fatty acid (iso-C16:0) -> AMP + Iso C160 CoA + Diphosphate  (cytosol)
   Genes: lcfB or yhfT or ldeI or lcfA